Cell Envelope Biosynthesis in Mesoflavibacter zeaxanthinifaciens DSM 18436
Subsystem of EMBL GEMs Mesoflavibacter zeaxanthinifaciens DSM 18436, a genome-scale metabolic model of Mesoflavibacter zeaxanthinifaciens DSM 18436. It holds 114 reactions and 33 genes.
The model file names no subsystems; reactions are grouped by the subsystem or pathway that their identifiers have in BiGG, VMH, KEGG or MetaCyc, so a group may be only a fragment of its pathway.

reaction | equation | compartment | EC | gene rule | PMID
3-oxoacyl-[acyl-carrier-protein] reductase (n-C4:0) | Acetoacetyl-ACP + H+ + NADPH ⇌ (3R)-3-Hydroxyacyl-[acyl-carrier protein] + NADP+ | cytosol | 1.1.1.100 | WP_027878861.1 or WP_027878974.1 or WP_027880233.1 | -
3-hydroxyacyl-[acyl-carrier-protein] dehydratase (n-C4:0) | (3R)-3-Hydroxyacyl-[acyl-carrier protein] → But-2-enoyl-[acyl-carrier protein] + H2O | cytosol | 4.2.1.58 | - | -
Enoyl-[acyl-carrier-protein] reductase (NADH) (n-C4:0) | But-2-enoyl-[acyl-carrier protein] + H+ + NADH → Butyryl-ACP (n-C4:0ACP) + NAD+ | cytosol | 2.3.1.- | WP_027878756.1 or WP_027880075.1 | -
3-oxoacyl-[acyl-carrier-protein] synthase (n-C6:0) | Butyryl-ACP (n-C4:0ACP) + H+ + Malonyl-[acyl-carrier protein] → 3-Oxohexanoyl-[acyl-carrier protein] + Acyl carrier protein + CO2 | cytosol | 2.3.1.86 | WP_027879375.1 or WP_027879415.1 | -
3-oxoacyl-[acyl-carrier-protein] reductase (n-C6:0) | 3-Oxohexanoyl-[acyl-carrier protein] + H+ + NADPH ⇌ (R)-3-Hydroxyhexanoyl-[acyl-carrier protein] + NADP+ | cytosol | 2.3.1.86 | WP_027878861.1 or WP_027878974.1 or WP_027880233.1 | -
3-hydroxyacyl-[acyl-carrier-protein] dehydratase (n-C6:0) | (R)-3-Hydroxyhexanoyl-[acyl-carrier protein] → H2O + Trans-Hex-2-enoyl-[acyl-carrier protein] | cytosol | 4.2.1.59 | - | -
Enoyl-[acyl-carrier-protein] reductase (NADH) (n-C6:0) | H+ + NADH + Trans-Hex-2-enoyl-[acyl-carrier protein] → Hexanoyl-ACP (n-C6:0ACP) + NAD+ | cytosol | 2.3.1.- | WP_027878756.1 or WP_027880075.1 | -
3-oxoacyl-[acyl-carrier-protein] synthase (n-C8:0) | H+ + Hexanoyl-ACP (n-C6:0ACP) + Malonyl-[acyl-carrier protein] → 3-Oxooctanoyl-[acyl-carrier protein] + Acyl carrier protein + CO2 | cytosol | 2.3.1.86 | WP_027879375.1 or WP_027879415.1 | -
3-oxoacyl-[acyl-carrier-protein] reductase (n-C8:0) | 3-Oxooctanoyl-[acyl-carrier protein] + H+ + NADPH ⇌ (R)-3-Hydroxyoctanoyl-[acyl-carrier protein] + NADP+ | cytosol | 2.3.1.86 | WP_027878861.1 or WP_027878974.1 or WP_027880233.1 | -
3-hydroxyacyl-[acyl-carrier-protein] dehydratase (n-C8:0) | (R)-3-Hydroxyoctanoyl-[acyl-carrier protein] → H2O + Trans-Oct-2-enoyl-[acyl-carrier protein] | cytosol | 4.2.1.59 | - | -
Enoyl-[acyl-carrier-protein] reductase (NADH) (n-C8:0) | H+ + NADH + Trans-Oct-2-enoyl-[acyl-carrier protein] → NAD+ + Octanoyl-ACP (n-C8:0ACP) | cytosol | 2.3.1.- | WP_027878756.1 or WP_027880075.1 | -
3-oxoacyl-[acyl-carrier-protein] synthase (n-C10:0) | H+ + Malonyl-[acyl-carrier protein] + Octanoyl-ACP (n-C8:0ACP) → 3-Oxodecanoyl-[acyl-carrier protein] + Acyl carrier protein + CO2 | cytosol | 2.3.1.86 | WP_027879375.1 or WP_027879415.1 | -
3-oxoacyl-[acyl-carrier-protein] reductase (n-C10:0) | 3-Oxodecanoyl-[acyl-carrier protein] + H+ + NADPH ⇌ (R)-3-Hydroxydecanoyl-[acyl-carrier protein] + NADP+ | cytosol | 2.3.1.86 | WP_027878861.1 or WP_027878974.1 or WP_027880233.1 | -
3-hydroxyacyl-[acyl-carrier-protein] dehydratase (n-C10:0) | (R)-3-Hydroxydecanoyl-[acyl-carrier protein] → H2O + Trans-Dec-2-enoyl-[acyl-carrier protein] | cytosol | 4.2.1.59 | - | -
Enoyl-[acyl-carrier-protein] reductase (NADH) (n-C10:0) | H+ + NADH + Trans-Dec-2-enoyl-[acyl-carrier protein] → Decanoyl-ACP (n-C10:0ACP) + NAD+ | cytosol | 2.3.1.- | WP_027878756.1 or WP_027880075.1 | -
3-oxoacyl-[acyl-carrier-protein] synthase (n-C12:0) | Decanoyl-ACP (n-C10:0ACP) + H+ + Malonyl-[acyl-carrier protein] → 3-Oxododecanoyl-[acyl-carrier protein] + Acyl carrier protein + CO2 | cytosol | 2.3.1.86 | WP_027879375.1 or WP_027879415.1 | -
3-oxoacyl-[acyl-carrier-protein] reductase (n-C12:0) | 3-Oxododecanoyl-[acyl-carrier protein] + H+ + NADPH ⇌ (R)-3-Hydroxydodecanoyl-[acyl-carrier protein] + NADP+ | cytosol | 2.3.1.86 | WP_027878861.1 or WP_027878974.1 or WP_027880233.1 | -
3-hydroxyacyl-[acyl-carrier-protein] dehydratase (n-C12:0) | (R)-3-Hydroxydodecanoyl-[acyl-carrier protein] → H2O + Trans-Dodec-2-enoyl-[acyl-carrier protein] | cytosol | 4.2.1.59 | - | -
Enoyl-[acyl-carrier-protein] reductase (NADH) (n-C12:0) | H+ + NADH + Trans-Dodec-2-enoyl-[acyl-carrier protein] → Dodecanoyl-ACP (n-C12:0ACP) + NAD+ | cytosol | 2.3.1.- | WP_027878756.1 or WP_027880075.1 | -
3-oxoacyl-[acyl-carrier-protein] synthase (n-C14:0) | Dodecanoyl-ACP (n-C12:0ACP) + H+ + Malonyl-[acyl-carrier protein] → 3-Oxotetradecanoyl-[acyl-carrier protein] + Acyl carrier protein + CO2 | cytosol | 2.3.1.86 | WP_027879375.1 or WP_027879415.1 | -
3-oxoacyl-[acyl-carrier-protein] reductase (n-C14:0) | 3-Oxotetradecanoyl-[acyl-carrier protein] + H+ + NADPH ⇌ (R)-3-Hydroxytetradecanoyl-[acyl-carrier protein] + NADP+ | cytosol | 2.3.1.86 | WP_027878861.1 or WP_027878974.1 or WP_027880233.1 | -
3-hydroxyacyl-[acyl-carrier-protein] dehydratase (n-C14:0) | (R)-3-Hydroxytetradecanoyl-[acyl-carrier protein] → H2O + Trans-Tetradec-2-enoyl-[acyl-carrier protein] | cytosol | 4.2.1.59 | - | -
Enoyl-[acyl-carrier-protein] reductase (NADH) (n-C14:0) | H+ + NADH + Trans-Tetradec-2-enoyl-[acyl-carrier protein] → Myristoyl-ACP (n-C14:0ACP) + NAD+ | cytosol | 2.3.1.- | WP_027878756.1 or WP_027880075.1 | -
3-oxoacyl-[acyl-carrier-protein] synthase (n-C16:0) | H+ + Malonyl-[acyl-carrier protein] + Myristoyl-ACP (n-C14:0ACP) → 3-Oxohexadecanoyl-[acyl-carrier protein] + Acyl carrier protein + CO2 | cytosol | 2.3.1.86 | WP_027879375.1 or WP_027879415.1 | -
3-oxoacyl-[acyl-carrier-protein] reductase (n-C16:0) | 3-Oxohexadecanoyl-[acyl-carrier protein] + H+ + NADPH ⇌ R-3-hydroxypalmitoyl-[acyl-carrier protein] + NADP+ | cytosol | 2.3.1.86 | WP_027878861.1 or WP_027878974.1 or WP_027880233.1 | -
3-hydroxyacyl-[acyl-carrier-protein] dehydratase (n-C16:0) | R-3-hydroxypalmitoyl-[acyl-carrier protein] → H2O + Trans-Hexadec-2-enoyl-[acyl-carrier protein] | cytosol | 4.2.1.59 | - | -
Enoyl-[acyl-carrier-protein] reductase (NADH) (n-C16:0) | H+ + NADH + Trans-Hexadec-2-enoyl-[acyl-carrier protein] → NAD+ + Palmitoyl-ACP (n-C16:0ACP) | cytosol | 1.3.1.9 | WP_027878756.1 or WP_027880075.1 | -
3-oxoacyl-[acyl-carrier-protein] synthase (n-C18:0) | H+ + Malonyl-[acyl-carrier protein] + Palmitoyl-ACP (n-C16:0ACP) → 3-Oxooctadecanoyl-[acyl-carrier protein] + Acyl carrier protein + CO2 | cytosol | 2.3.1.41 | WP_027879375.1 or WP_027879415.1 | -
3-oxoacyl-[acyl-carrier-protein] reductase (n-C18:0) | 3-Oxooctadecanoyl-[acyl-carrier protein] + H+ + NADPH ⇌ (R)-3-Hydroxyoctadecanoyl-[acyl-carrier protein] + NADP+ | cytosol | 1.1.1.100 | WP_027878861.1 or WP_027878974.1 or WP_027880233.1 | -
3-hydroxyacyl-[acyl-carrier-protein] dehydratase (n-C18:0) | (R)-3-Hydroxyoctadecanoyl-[acyl-carrier protein] → H2O + Trans-octadec-2-enoyl-[acyl-carrier protein] | cytosol | 4.2.1.61 | - | -
Enoyl-[acyl-carrier-protein] reductase (NADH) (n-C18:0) | H+ + NADH + Trans-octadec-2-enoyl-[acyl-carrier protein] → NAD+ + Octadecanoyl-ACP (n-C18:0ACP) | cytosol | 1.3.1.9 | WP_027878756.1 or WP_027880075.1 | -
Enoyl-[acyl-carrier-protein] reductase (NADPH) (n-C18:0) | H+ + NADPH + Trans-octadec-2-enoyl-[acyl-carrier protein] → NADP+ + Octadecanoyl-ACP (n-C18:0ACP) | cytosol | 1.3.1.10 | WP_027878756.1 | -
Acyl-[acyl-carrier-protein] synthetase (n-C14:0) | Acyl carrier protein + ATP + Tetradecanoate (n-C14:0) → AMP + Myristoyl-ACP (n-C14:0ACP) + Diphosphate | cytosol | 6.2.1.20 | - | -
Fatty-acyl-ACP hydrolase | H2O + Myristoyl-ACP (n-C14:0ACP) → Acyl carrier protein + H+ + Tetradecanoate (n-C14:0) | cytosol | 3.1.2.14 | WP_027879769.1 | -
Acyl-[acyl-carrier-protein] synthetase  (n-C8:0) | Acyl carrier protein + ATP + Octanoate (n-C8:0) → AMP + Octanoyl-ACP (n-C8:0ACP) + Diphosphate | cytosol | 6.2.1. | - | -
Fatty-acyl-ACP hydrolase | H2O + Octanoyl-ACP (n-C8:0ACP) → Acyl carrier protein + H+ + Octanoate (n-C8:0) | cytosol | 3.1.2.21 | WP_027879769.1 | -
Fatty-acyl-ACP hydrolase | H2O + Palmitoyl-ACP (n-C16:0ACP) → Acyl carrier protein + H+ + Hexadecanoate (n-C16:0) | cytosol | 3.1.2.14 | WP_027879769.1 | -
Enoyl-[acyl-carrier-protein] reductase (NADPH) (n-C16:0) | H+ + NADPH + Trans-Hexadec-2-enoyl-[acyl-carrier protein] → NADP+ + Palmitoyl-ACP (n-C16:0ACP) | cytosol | 1.3.1.10 | WP_027878756.1 | -
Enoyl-[acyl-carrier-protein] reductase (NADPH) (n-C14:0) | H+ + NADPH + Trans-Tetradec-2-enoyl-[acyl-carrier protein] → Myristoyl-ACP (n-C14:0ACP) + NADP+ | cytosol | 2.3.1.86 | WP_027878756.1 | -
Enoyl-[acyl-carrier-protein] reductase (NADPH) (n-C12:0) | H+ + NADPH + Trans-Dodec-2-enoyl-[acyl-carrier protein] → Dodecanoyl-ACP (n-C12:0ACP) + NADP+ | cytosol | 2.3.1.86 | WP_027878756.1 | -
Fatty-acyl-ACP hydrolase | Decanoyl-ACP (n-C10:0ACP) + H2O → Acyl carrier protein + Decanoate (n-C10:0) + H+ | cytosol | 3.1.2.21 | WP_027879769.1 | -
Enoyl-[acyl-carrier-protein] reductase (NADPH) (n-C10:0) | H+ + NADPH + Trans-Dec-2-enoyl-[acyl-carrier protein] → Decanoyl-ACP (n-C10:0ACP) + NADP+ | cytosol | 2.3.1.86 | WP_027878756.1 | -
Trans-2-decenoyl-ACP isomerase | Trans-Dec-2-enoyl-[acyl-carrier protein] ⇌ Cis-dec-3-enoyl-[acyl-carrier protein] (n-C10:1) | cytosol | - | - | -
3-oxoacyl-[acyl-carrier-protein] synthase (n-C12:1) | Cis-dec-3-enoyl-[acyl-carrier protein] (n-C10:1) + H+ + Malonyl-[acyl-carrier protein] → 3-oxo-cis-dodec-5-enoyl-[acyl-carrier protein] + Acyl carrier protein + CO2 | cytosol | 2.3.1.41 | WP_027879375.1 or WP_027879415.1 | -
3-oxoacyl-[acyl-carrier-protein] reductase (n-C12:1) | 3-oxo-cis-dodec-5-enoyl-[acyl-carrier protein] + H+ + NADPH → (R)-3-hydroxy-cis-dodec-5-enoyl-[acyl-carrier protein] + NADP+ | cytosol | 1.1.1.100 | WP_027878861.1 or WP_027878974.1 or WP_027880233.1 | -
3-hydroxyacyl-[acyl-carrier-protein] dehydratase (n-C12:1) | (R)-3-hydroxy-cis-dodec-5-enoyl-[acyl-carrier protein] → H2O + Trans-3-cis-5-dodecenoyl-[acyl-carrier protein] | cytosol | 4.2.1.61 | - | -
Enoyl-[acyl-carrier-protein] reductase (NADH) (n-C12:1) | H+ + NADH + Trans-3-cis-5-dodecenoyl-[acyl-carrier protein] → Cis-dodec-5-enoyl-[acyl-carrier protein] (n-C12:1) + NAD+ | cytosol | 1.3.1.9 | WP_027878756.1 or WP_027880075.1 | -
3-oxoacyl-[acyl-carrier-protein] synthase (n-C14:1) | Cis-dodec-5-enoyl-[acyl-carrier protein] (n-C12:1) + H+ + Malonyl-[acyl-carrier protein] → 3-oxo-cis-myristol-7-eoyl-[acyl-carrier protein] + Acyl carrier protein + CO2 | cytosol | 2.3.1.41 | WP_027879375.1 or WP_027879415.1 | -
3-oxoacyl-[acyl-carrier-protein] reductase (n-C14:1) | 3-oxo-cis-myristol-7-eoyl-[acyl-carrier protein] + H+ + NADPH → (R)-3-hydroxy-cis-myristol-7-eoyl-[acyl-carrier protein] + NADP+ | cytosol | 1.1.1.100 | WP_027878861.1 or WP_027878974.1 or WP_027880233.1 | -
3-hydroxyacyl-[acyl-carrier-protein] dehydratase (n-C14:1) | (R)-3-hydroxy-cis-myristol-7-eoyl-[acyl-carrier protein] → H2O + Trans-3-cis-7-myristoleoyl-[acyl-carrier protein] | cytosol | 4.2.1.61 | - | -
Enoyl-[acyl-carrier-protein] reductase (NADH) (n-C14:1) | H+ + NADH + Trans-3-cis-7-myristoleoyl-[acyl-carrier protein] → NAD+ + Cis-tetradec-7-enoyl-[acyl-carrier protein] (n-C14:1) | cytosol | 1.3.1.9 | WP_027878756.1 or WP_027880075.1 | -
3-oxoacyl-[acyl-carrier-protein] synthase (n-C16:1) | H+ + Malonyl-[acyl-carrier protein] + Cis-tetradec-7-enoyl-[acyl-carrier protein] (n-C14:1) → 3-oxo-cis-palm-9-eoyl-[acyl-carrier protein] + Acyl carrier protein + CO2 | cytosol | 2.3.1.41 | WP_027879375.1 or WP_027879415.1 | -
3-oxoacyl-[acyl-carrier-protein] reductase (n-C16:1) | 3-oxo-cis-palm-9-eoyl-[acyl-carrier protein] + H+ + NADPH → (R)-3-hydroxy-cis-palm-9-eoyl-[acyl-carrier protein] + NADP+ | cytosol | 1.1.1.100 | WP_027878861.1 or WP_027878974.1 or WP_027880233.1 | -
3-hydroxyacyl-[acyl-carrier-protein] dehydratase (n-C16:1) | (R)-3-hydroxy-cis-palm-9-eoyl-[acyl-carrier protein] → H2O + Trans-3-cis-9-palmitoleoyl-[acyl-carrier protein] | cytosol | 4.2.1.61 | - | -
Enoyl-[acyl-carrier-protein] reductase (NADH) (n-C16:1) | H+ + NADH + Trans-3-cis-9-palmitoleoyl-[acyl-carrier protein] → Cis-hexadec-9-enoyl-[acyl-carrier protein] (n-C16:1) + NAD+ | cytosol | 1.3.1.9 | WP_027878756.1 or WP_027880075.1 | -
3-oxoacyl-[acyl-carrier-protein] synthase (n-C18:1) | H+ + Cis-hexadec-9-enoyl-[acyl-carrier protein] (n-C16:1) + Malonyl-[acyl-carrier protein] → 3-oxo-cis-vacc-11-enoyl-[acyl-carrier protein] + Acyl carrier protein + CO2 | cytosol | 2.3.1.179 | WP_027879375.1 or WP_027879415.1 | -
3-oxoacyl-[acyl-carrier-protein] reductase (n-C18:1) | 3-oxo-cis-vacc-11-enoyl-[acyl-carrier protein] + H+ + NADPH → (R)-3-hydroxy-cis-vacc-11-enoyl-[acyl-carrier protein] + NADP+ | cytosol | 1.1.1.100 | WP_027878861.1 or WP_027878974.1 or WP_027880233.1 | -
3-hydroxyacyl-[acyl-carrier-protein] dehydratase (n-C18:1) | (R)-3-hydroxy-cis-vacc-11-enoyl-[acyl-carrier protein] → H2O + Trans-3-cis-11-vacceoyl-[acyl-carrier protein] | cytosol | 4.2.1.61 | - | -
Enoyl-[acyl-carrier-protein] reductase (NADH) (n-C18:1) | H+ + NADH + Trans-3-cis-11-vacceoyl-[acyl-carrier protein] → NAD+ + Cis-octadec-11-enoyl-[acyl-carrier protein] (n-C18:1) | cytosol | 1.3.1.9 | WP_027878756.1 or WP_027880075.1 | -
Enoyl-[acyl-carrier-protein] reductase (NADPH) (n-C18:1) | H+ + NADPH + Trans-3-cis-11-vacceoyl-[acyl-carrier protein] → NADP+ + Cis-octadec-11-enoyl-[acyl-carrier protein] (n-C18:1) | cytosol | 1.3.1.10 | WP_027878756.1 | -
Fatty-acyl-ACP hydrolase | H2O + Cis-hexadec-9-enoyl-[acyl-carrier protein] (n-C16:1) → Acyl carrier protein + H+ + Hexadecenoate (n-C16:1) | cytosol | 3.1.2.14 | WP_027879769.1 | -
Enoyl-[acyl-carrier-protein] reductase (NADPH) (n-C16:1) | H+ + NADPH + Trans-3-cis-9-palmitoleoyl-[acyl-carrier protein] → Cis-hexadec-9-enoyl-[acyl-carrier protein] (n-C16:1) + NADP+ | cytosol | 1.3.1.10 | WP_027878756.1 | -
Fatty-acyl-ACP hydrolase | H2O + Cis-tetradec-7-enoyl-[acyl-carrier protein] (n-C14:1) → Acyl carrier protein + H+ + Tetradecenoate (n-C14:1) | cytosol | 3.1.2.14 | WP_027879769.1 | -
Enoyl-[acyl-carrier-protein] reductase (NADPH) (n-C14:1) | H+ + NADPH + Trans-3-cis-7-myristoleoyl-[acyl-carrier protein] → NADP+ + Cis-tetradec-7-enoyl-[acyl-carrier protein] (n-C14:1) | cytosol | 1.3.1.10 | WP_027878756.1 | -
Enoyl-[acyl-carrier-protein] reductase (NADPH) (n-C12:1) | H+ + NADPH + Trans-3-cis-5-dodecenoyl-[acyl-carrier protein] → Cis-dodec-5-enoyl-[acyl-carrier protein] (n-C12:1) + NADP+ | cytosol | 1.3.1.10 | WP_027878756.1 | -
Enoyl-[acyl-carrier-protein] reductase (NADPH) (n-C8:0) | H+ + NADPH + Trans-Oct-2-enoyl-[acyl-carrier protein] → NADP+ + Octanoyl-ACP (n-C8:0ACP) | cytosol | 2.3.1.86 | WP_027878756.1 | -
Enoyl-[acyl-carrier-protein] reductase (NADPH) (n-C6:0) | H+ + NADPH + Trans-Hex-2-enoyl-[acyl-carrier protein] → Hexanoyl-ACP (n-C6:0ACP) + NADP+ | cytosol | 2.3.1.86 | WP_027878756.1 | -
Enoyl-[acyl-carrier-protein] reductase (NADPH) (n-C4:0) | But-2-enoyl-[acyl-carrier protein] + H+ + NADPH → Butyryl-ACP (n-C4:0ACP) + NADP+ | cytosol | 2.3.1.86 | WP_027878756.1 | -
D-alanine-D-alanine ligase (reversible) | 2 D-Alanine + ATP ⇌ ADP + D-Alanyl-D-alanine + H+ + Phosphate | cytosol | 6.3.2.4 | WP_027880370.1 | -
UDP-N-acetylmuramoyl-L-alanyl-D-glutamyl-meso-2,6-diaminopimeloyl-D-alanyl-D-alanine synthetase | D-Alanyl-D-alanine + ATP + UDP-N-acetylmuramoyl-L-alanyl-D-gamma-glutamyl-meso-2,6-diaminopimelate → ADP + H+ + Phosphate + UDP-N-acetylmuramoyl-L-alanyl-D-glutamyl-meso-2,6-diaminopimeloyl-D-alanyl-D-alanine | cytosol | 6.3.2.10 | WP_027880335.1 | -
Phospho-N-acetylmuramoyl-pentapeptide-transferase (meso-2,6-diaminopimelate) | Undecaprenyl phosphate + UDP-N-acetylmuramoyl-L-alanyl-D-glutamyl-meso-2,6-diaminopimeloyl-D-alanyl-D-alanine → Undecaprenyl-diphospho-N-acetylmuramoyl-L-alanyl-D-glutamyl-meso-2,6-diaminopimeloyl-D-alanyl-D-alanine + UMP | cytosol | 2.7.8.13 | WP_027881023.1 | -
UDP-N-acetylglucosamine-N-acetylmuramyl-(pentapeptide)pyrophosphoryl-undecaprenol N-acetylglucosamine transferase | UDP-N-acetyl-D-glucosamine + Undecaprenyl-diphospho-N-acetylmuramoyl-L-alanyl-D-glutamyl-meso-2,6-diaminopimeloyl-D-alanyl-D-alanine → H+ + Undecaprenyl-diphospho-N-acetylmuramoyl-(N-acetylglucosamine)-L-ala-D-glu-meso-2,6-diaminopimeloyl-D-ala-D-ala + UDP | cytosol | 2.4.1.227 | WP_027881026.1 | -
Fatty-acid-CoA ligase (decanoate transport via vectoral Co-A coupling) | ATP [cytosol] + CoA [cytosol] + Decanoate (n-C10:0) [periplasm] + H+ [periplasm] → AMP [cytosol] + Decanoyl-CoA (n-C10:0CoA) [cytosol] + H+ [cytosol] + Diphosphate [cytosol] | several | - | WP_027878620.1 | -
Fatty-acid-CoA ligase (dodecanoate transport via vectoral Co-A coupling) | ATP [cytosol] + CoA [cytosol] + Dodecanoate (n-C12:0) [periplasm] + H+ [periplasm] → AMP [cytosol] + Dodecanoyl-CoA (n-C12:0CoA) [cytosol] + H+ [cytosol] + Diphosphate [cytosol] | several | - | WP_027878620.1 | -
Fatty-acid-CoA ligase (tetradecanoate transport via vectoral Co-A coupling) | ATP [cytosol] + CoA [cytosol] + H+ [periplasm] + Tetradecanoate (n-C14:0) [periplasm] → AMP [cytosol] + H+ [cytosol] + Diphosphate [cytosol] + Tetradecanoyl-CoA (n-C14:0CoA) [cytosol] | several | - | WP_027878620.1 | -
Fatty-acid-CoA thioesterase (tetradecanoate) | H2O + Tetradecanoyl-CoA (n-C14:0CoA) → CoA + H+ + Tetradecanoate (n-C14:0) | cytosol | 3.1.2.2 | WP_027879265.1 | -
Fatty-acid-CoA ligase (tetradecenoate transport via vectoral Co-A coupling) | ATP [cytosol] + CoA [cytosol] + H+ [periplasm] + Tetradecenoate (n-C14:1) [periplasm] → AMP [cytosol] + H+ [cytosol] + Diphosphate [cytosol] + Tetradecenoyl-CoA (n-C14:1CoA) [cytosol] | several | - | WP_027878620.1 | -
Fatty-acid-CoA ligase (hexadecanoate transport via vectoral Co-A coupling) | ATP [cytosol] + CoA [cytosol] + H+ [periplasm] + Hexadecanoate (n-C16:0) [periplasm] → AMP [cytosol] + H+ [cytosol] + Palmitoyl-CoA (n-C16:0CoA) [cytosol] + Diphosphate [cytosol] | several | - | WP_027878620.1 | -
Fatty-acid-CoA thioesterase (hexadecanoate) | H2O + Palmitoyl-CoA (n-C16:0CoA) → CoA + H+ + Hexadecanoate (n-C16:0) | cytosol | 3.1.2.22 | WP_027879265.1 | -
Fatty-acid-CoA ligase (hexadecenoate transport via vectoral Co-A coupling) | ATP [cytosol] + CoA [cytosol] + H+ [periplasm] + Hexadecenoate (n-C16:1) [periplasm] → AMP [cytosol] + H+ [cytosol] + Hexadecenoyl-CoA (n-C16:1CoA) [cytosol] + Diphosphate [cytosol] | several | - | WP_027878620.1 | -
Fatty-acid-CoA thioesterase (hexadecenoate) | H2O + Hexadecenoyl-CoA (n-C16:1CoA) → CoA + H+ + Hexadecenoate (n-C16:1) | cytosol | - | WP_027879265.1 | -
Fatty-acid-CoA ligase (octadecanoate transport via vectoral Co-A coupling) | ATP [cytosol] + CoA [cytosol] + H+ [periplasm] + Octadecanoate (n-C18:0) [periplasm] → AMP [cytosol] + H+ [cytosol] + Diphosphate [cytosol] + Stearoyl-CoA (n-C18:0CoA) [cytosol] | several | - | WP_027878620.1 | -
Fatty-acid-CoA ligase (octadecenoate transport via vectoral Co-A coupling) | ATP [cytosol] + CoA [cytosol] + H+ [periplasm] + Octadecenoate (n-C18:1) [periplasm] → AMP [cytosol] + H+ [cytosol] + Octadecenoyl-CoA (n-C18:1CoA) [cytosol] + Diphosphate [cytosol] | several | - | WP_027878620.1 | -
Fatty-acid-CoA ligase (hexanoate transport via vectoral Co-A coupling) | ATP [cytosol] + CoA [cytosol] + H+ [periplasm] + Hexanoate (n-C6:0) [periplasm] → AMP [cytosol] + H+ [cytosol] + Hexanoyl-CoA (n-C6:0CoA) [cytosol] + Diphosphate [cytosol] | several | - | WP_027878620.1 | -
Fatty-acid-CoA ligase (octanoate transport via vectoral Co-A coupling) | ATP [cytosol] + CoA [cytosol] + H+ [periplasm] + Octanoate (n-C8:0) [periplasm] → AMP [cytosol] + H+ [cytosol] + Octanoyl-CoA (n-C8:0CoA) [cytosol] + Diphosphate [cytosol] | several | - | WP_027878620.1 | -
Glucosamine-1-phosphate N-acetyltransferase | Acetyl-CoA + D-Glucosamine 1-phosphate → N-Acetyl-D-glucosamine 1-phosphate + CoA + H+ | cytosol | 2.3.1.157 | WP_027878634.1 | -
UDP-N-acetylglucosamine diphosphorylase | N-Acetyl-D-glucosamine 1-phosphate + H+ + UTP → Diphosphate + UDP-N-acetyl-D-glucosamine | cytosol | 2.7.7.23 | WP_027878634.1 | -
UDP-N-acetylglucosamine 1-carboxyvinyltransferase | Phosphoenolpyruvate + UDP-N-acetyl-D-glucosamine → Phosphate + UDP-N-acetyl-3-O-(1-carboxyvinyl)-D-glucosamine | cytosol | 2.5.1.7 | WP_027878704.1 | -
UDP-N-acetylenolpyruvoylglucosamine reductase | H+ + NADPH + UDP-N-acetyl-3-O-(1-carboxyvinyl)-D-glucosamine → NADP+ + UDP-N-acetylmuramate | cytosol | 1.3.1.98 | WP_027880256.1 | -
UDP-N-acetylmuramoyl-L-alanine synthetase | L-Alanine + ATP + UDP-N-acetylmuramate → ADP + H+ + Phosphate + UDP-N-acetylmuramoyl-L-alanine | cytosol | 6.3.2.8 | WP_036227648.1 | -
UDP-N-acetylmuramoyl-L-alanyl-D-glutamate synthetase | ATP + D-Glutamate + UDP-N-acetylmuramoyl-L-alanine → ADP + H+ + Phosphate + UDP-N-acetylmuramoyl-L-alanyl-D-glutamate | cytosol | 6.3.2.9 | WP_027881024.1 | -
UDP-N-acetylmuramoyl-L-alanyl-D-glutamyl-meso-2,6-diaminopimelate synthetase | Meso-2,6-Diaminoheptanedioate + ATP + UDP-N-acetylmuramoyl-L-alanyl-D-glutamate → ADP + H+ + Phosphate + UDP-N-acetylmuramoyl-L-alanyl-D-gamma-glutamyl-meso-2,6-diaminopimelate | cytosol | 6.3.2.13 | WP_027881022.1 | -
Alpha-D-glucose cytidylyltransferase | CTP + D-Glucose 1-phosphate + H+ ⇌ Diphosphate + CDP-glucose | cytosol | 2.7.7.33 | - | -
CDP glucose 4 6 dehydratase | CDP-glucose → H2O + CDP-4-dehydro-6-deoxy-D-glucose | cytosol | 4.2.1.45 | - | -
CDP 4 dehydro 6 deoxyglucose reductase | H+ + NADH + CDP-4-dehydro-6-deoxy-D-glucose → H2O + NAD+ + CDP-4-dehydro-3-6-dideoxy-D-glucose | cytosol | - | - | -
CDP abequose synthase | H+ + NADH + CDP-4-dehydro-3-6-dideoxy-D-glucose → NAD+ + CDP-abequose | cytosol | - | - | -
Abequosyl transferase | CDP-abequose + Undecaprenyl diphosphate galactose-rhamnose-mannose → CDP + H+ + Undecaprenyl diphosphate galactose-rhamnose-mannose-abequose | cytosol | - | - | -
O-antigen Acetyl-Transferase | Acetyl-CoA + Undecaprenyl diphosphate galactose-rhamnose-mannose-abequose → CoA + Undecaprenyl diphosphate galactose-rhamnose-mannose-abequose-acetyl | cytosol | - | - | -
Glucose-1-phosphate thymidylyltransferase | DTTP + D-Glucose 1-phosphate + H+ → DTDPglucose + Diphosphate | cytosol | 2.7.7.24 | WP_027879323.1 | -
DTDPglucose 4,6-dehydratase | DTDPglucose → DTDP-4-dehydro-6-deoxy-D-glucose + H2O | cytosol | 4.2.1.46 | WP_027879324.1 or WP_027880053.1 | -
DTDP-4-dehydrorhamnose 3,5-epimerase | DTDP-4-dehydro-6-deoxy-D-glucose → DTDP-4-dehydro-6-deoxy-L-mannose | cytosol | 5.1.3.13 | WP_027879322.1 | -
DTDP-4-dehydrorhamnose reductase | DTDP-4-dehydro-6-deoxy-L-mannose + H+ + NADPH → DTDP-L-rhamnose + NADP+ | cytosol | 1.1.1.133 | WP_027879321.1 or WP_036227059.1 | -
Rhamnosyl transferase | DTDP-L-rhamnose + Undecaprenyl diphosphate galactose → DTDP + H+ + Undecaprenyl diphosphate galactose-rhamnose | cytosol | - | - | -
Mannosyl transferase | GDP-D-mannose + Undecaprenyl diphosphate galactose-rhamnose → GDP + H+ + Undecaprenyl diphosphate galactose-rhamnose-mannose | cytosol | - | - | -
UTP-glucose-1-phosphate uridylyltransferase (irreversible) | D-Glucose 1-phosphate + H+ + UTP → Diphosphate + UDPglucose | cytosol | 2.7.7.9 | WP_027879269.1 | -
UDPglucose 6-dehydrogenase | H2O + 2 NAD+ + UDPglucose → 3 H+ + 2 NADH + UDP-D-glucuronate | cytosol | 1.1.1.22 | WP_027879299.1 | -
Glutamine-fructose-6-phosphate transaminase | D-Fructose 6-phosphate + L-Glutamine → D-Glucosamine 6-phosphate + L-Glutamate | cytosol | 2.6.1.16 | WP_027879616.1 | -
Phosphoglucosamine mutase | D-Glucosamine 1-phosphate ⇌ D-Glucosamine 6-phosphate | cytosol | 5.4.2.10 | - | -
Glutamate racemase | D-Glutamate ⇌ L-Glutamate | cytosol | 5.1.1.3 | WP_027880485.1 | -
Mannose-1-phosphate guanylyltransferase (GDP) | GDP + H+ + D-Mannose 1-phosphate → GDP-D-mannose + Phosphate | cytosol | 2.7.7.22 | WP_027880350.1 | -
Undecaprenyl-diphosphatase | H2O + Undecaprenyl diphosphate → H+ + Phosphate + Undecaprenyl phosphate | cytosol | - | WP_027880862.1 | -
Undecaprenol-phosphate galactosephosphotransferase | 2 H+ + Undecaprenyl phosphate + UDPgalactose → UMP + Undecaprenyl diphosphate galactose | cytosol | - | - | -
Undecaprenyl phosphate 4-amino-4-deoxy L-arabinose synthase | Undecaprenyl phosphate + Uridine 5''-diphospho-{beta}-4-deoxy-4-amino-L-arabinose → Undecaprenyl phosphate-4-amino-4-deoxy-L-arabinose + UDP | cytosol | - | WP_027878631.1 | -
Undecaprenyl-diphosphatase (periplasm) | H2O + Undecaprenyl diphosphate → H+ + Phosphate + Undecaprenyl phosphate | extracellular space | - | WP_027880862.1 | -

Genes: WP_027878861.1, WP_027878974.1, WP_027880233.1, WP_027879375.1, WP_027879415.1, WP_027880370.1, WP_027878756.1, WP_027880075.1, WP_027879769.1, WP_027879265.1, WP_027878620.1, WP_027878634.1, WP_027879323.1, WP_027879269.1, WP_027879616.1, WP_027880485.1, WP_027880350.1, WP_027881023.1, WP_027879322.1, WP_027879321.1, WP_036227059.1, WP_027879324.1, WP_027880053.1, WP_027881022.1, WP_027878704.1, WP_027881026.1, WP_027881024.1, WP_036227648.1, WP_027880256.1, WP_027880862.1, WP_027879299.1, WP_027880335.1, WP_027878631.1